One subsystem of Path2Models BMID000000142342, a genome-scale metabolic model of Lactobacillus helveticus (strain H10): 66 reactions and 55 genes.
The model assigns no subsystems; reactions are grouped by the KEGG pathway of their KEGG reaction, so a group may be only a fragment of its pathway. Arrows are two-way because the pipeline did not curate directions.

reaction | equation | compartment | EC | gene rule | PMID
ATP:pyruvate 2-O-phosphotransferase | pyruvate + ATP <-> H(+) + ADP + phosphoenolpyruvate | intracellular | 2.7.1.40 | LBHH_1152 | -
GTP:pyruvate 2-O-phosphotransferase | H(+) + pyruvate + GTP <-> H(+) + GDP(2-) + phosphoenolpyruvate | intracellular | 2.7.1.40 | LBHH_1152 | -
2'-Deoxyguanosine 5'-diphosphate:oxidized-thioredoxin 2'-oxidoreductase | thioredoxin + GDP(2-) <-> thioredoxin disulfide + H2O + dGDP | intracellular | 1.17.4.1 | LBHH_1881 or LBHH_1883 | -
ATP:dGMP phosphotransferase | dGDP + ADP <-> ATP + dGMP(2-) | intracellular | 2.7.4.12, 2.7.4.8 | LBHH_0757 or LBHH_1761 | -
2'-Deoxyguanosine 5'-monophosphate phosphohydrolase | H2O + dGMP(2-) <-> 2'-deoxyguanosine + phosphate | intracellular | 3.1.3.2, 3.1.3.31, 3.1.3.5, 3.1.3.6, 3.6.1.11 | LBHH_0630 or LBHH_1007 | -
ATP:deoxyguanosine 5'-phosphotransferase | H(+) + dGMP(2-) + ADP <-> ATP + 2'-deoxyguanosine | intracellular | 2.7.1.113, 2.7.1.74 | LBHH_0630 or LBHH_1007 | -
2'-Deoxyguanosine 5'-triphosphate diphosphohydrolase | H2O + dGTP(3-) <-> H(+) + diphosphate(3-) + dGMP(2-) | intracellular | 3.5.4.25, 3.6.1.-, 3.6.1.19, 3.6.1.23, 3.6.1.55, 3.6.1.56 | LBHH_0407 | -
5-phosphoribosylamine:diphosphate phospho-alpha-D-ribosyltransferase (glutamate-amidating) | H2O + L-glutamine zwitterion + 5-phosphoribosyl diphosphate <-> diphosphate(3-) + 5-phosphonato-D-ribosylaminium(1-) + L-glutamate | intracellular | 2.4.2.14 | LBHH_0539 | -
Xanthosine-5'-phosphate:L-glutamine amido-ligase (AMP-forming) | H2O + 5'-xanthylate(2-) + ATP + L-glutamine zwitterion <-> 2 H(+) + diphosphate(3-) + GMP(3-) + AMP + L-glutamate | intracellular | 6.3.4.1, 6.3.5.2 | LBHH_0237 | -
5'-Phosphoribosylformylglycinamide:L-glutamine amido-ligase (ADP-forming) | H2O + ATP + L-glutamine zwitterion + N(2)-formyl-N(1)-(5-phospho-D-ribosyl)glycinamide(2-) <-> H(+) + 2-(Formamido)-N1-(5-prime-phosphoribosyl)acetamidine + ADP + L-glutamate + phosphate | intracellular | 6.3.5.3 | LBHH_0537 or LBHH_0538 | -
2-(Formamido)-N1-(5-phosphoribosyl)acetamidine cyclo-ligase (ADP-forming) | H(+) + ATP + 2-(Formamido)-N1-(5-prime-phosphoribosyl)acetamidine <-> H(+) + 5-amino-1-(5-phosphonato-D-ribosyl)imidazol-3-ium + ADP + phosphate | intracellular | 6.3.3.1 | LBHH_0540 | -
5-amino-1-(5-phospho-D-ribosyl)imidazole:carbon-dioxide ligase (ADP-forming) | 2 H(+) + 5-carboxylatoamino-1-(5-O-phosphonato-D-ribosyl)imidazole(3-) + ADP + phosphate <-> ATP + 5-amino-1-(5-phosphonato-D-ribosyl)imidazol-3-ium + bicarbonate | intracellular | 6.3.4.18 | LBHH_0535 | -
inosine-5'-phosphate:NADP+ oxidoreductase (aminating) | 2 H(+) + GMP(3-) + NADPH <-> IMP(2-) + NH4(+) + NADP(+) | intracellular | 1.6.6.8, 1.7.1.7 | LBHH_1957 | -
IMP:L-aspartate ligase (GDP-forming) | H(+) + IMP(2-) + L-aspartate(1-) + GTP <-> 2 H(+) + GDP(2-) + N(6)-(1,2-dicarboxylatoethyl)-AMP(4-) + phosphate | intracellular | 6.3.4.4 | LBHH_1956 | -
N6-(1,2-dicarboxyethyl)AMP AMP-lyase (fumarate-forming) | AMP + fumarate(2-) <-> N(6)-(1,2-dicarboxylatoethyl)-AMP(4-) | intracellular | 4.3.2.2 | LBHH_1955 | -
ATP:GMP phosphotransferase | H(+) + GMP(3-) + ATP <-> GDP(2-) + ADP | intracellular | 2.7.4.8 | LBHH_0757 or LBHH_1761 | -
ATP:GDP phosphotransferase | H(+) + GTP + ADP <-> ATP + GDP(2-) | intracellular | 2.7.4.6, 2.7.4.8 | LBHH_1152 | -
Inosine 5'-monophosphate phosphohydrolase | inosine + phosphate <-> IMP(2-) + H2O | intracellular | 3.1.3.1, 3.1.3.31, 3.1.3.5 | LBHH_0630 or LBHH_1007 | -
IMP:NAD+ oxidoreductase | H(+) + NADH(2-) + 5'-xanthylate(2-) <-> IMP(2-) + H2O + NAD(+) | intracellular | 1.1.1.205 | LBHH_0200 | -
IMP:diphosphate phospho-D-ribosyltransferase | hypoxanthine + 5-phosphoribosyl diphosphate <-> diphosphate(3-) + IMP(2-) | intracellular | 2.4.2.8 | LBHH_0990 or LBHH_1504 | -
Inosine 5'-triphosphate pyrophosphohydrolase | H2O + ITP(3-) <-> H(+) + diphosphate(3-) + IMP(2-) | intracellular | 3.6.1.-, 3.6.1.19, 3.6.1.8 | LBHH_0407 | -
IMP 1,2-hydrolase (decyclizing) | IMP(2-) + H2O <-> 5-formamido-1-(5-phospho-D-ribosyl)imidazole-4-carboxamide(2-) | intracellular | 2.1.2.3, 3.5.4.10 | LBHH_0542 | -
10-Formyltetrahydrofolate:5'-phosphoribosyl-5-amino-4-imidazolecarboxamide formyltransferase | 10-formyltetrahydrofolate(2-) + 5-amino-1-(5-phospho-D-ribosyl)imidazole-4-carboxamide(2-) <-> 5-formamido-1-(5-phospho-D-ribosyl)imidazole-4-carboxamide(2-) + (6S)-5,6,7,8-tetrahydrofolate | intracellular | 2.1.2.3 | LBHH_0542 or LBHH_0533 or LBHH_0541 or LBHH_0899 | -
5-formaminoimidazole-4-carboxamide-1-beta-D-ribofuranosyl 5'-monophosphate synthetase | ATP + 5-amino-1-(5-phospho-D-ribosyl)imidazole-4-carboxamide(2-) + formate <-> 5-formamido-1-(5-phospho-D-ribosyl)imidazole-4-carboxamide(2-) + ADP + phosphate | intracellular | 6.3.4.- | LBHH_0542 | -
10-Formyltetrahydrofolate:5'-phosphoribosylglycinamide formyltransferase | H(+) + N(2)-formyl-N(1)-(5-phospho-D-ribosyl)glycinamide(2-) + (6S)-5,6,7,8-tetrahydrofolate <-> 10-formyltetrahydrofolate(2-) + N(1)-(5-phospho-D-ribosyl)glycinamide(1-) | intracellular | 2.1.2.2 | LBHH_0541 or LBHH_0533 or LBHH_0542 or LBHH_0899 | -
5-Phospho-D-ribosylamine:glycine ligase (ADP-forming) | H(+) + N(1)-(5-phospho-D-ribosyl)glycinamide(1-) + ADP + phosphate <-> glycine + ATP + 5-phosphonato-D-ribosylaminium(1-) | intracellular | 6.3.4.13 | LBHH_0543 | -
5'-Inosinate phosphoribohydrolase | hypoxanthine + D-ribose 5-phosphate <-> IMP(2-) + H2O | intracellular | 3.2.2.12 | LBHH_0990 or LBHH_1504 | -
ATP:polynucleotide adenylyltransferase | ATP + A 3'-phosphopolynucleotide <-> diphosphate(3-) + A 3'-phosphopolynucleotide | intracellular | 2.7.7.19, 2.7.7.48, 2.7.7.6 | LBHH_0226 or LBHH_0270 or LBHH_0271 or LBHH_0303 or LBHH_0758 | -
GTP:RNA guanylyltransferase (DNA-directed) | A 3'-phosphopolynucleotide + GTP <-> diphosphate(3-) + A 3'-phosphopolynucleotide | intracellular | 2.7.7.48, 2.7.7.6 | LBHH_0226 or LBHH_0270 or LBHH_0271 or LBHH_0303 or LBHH_0758 | -
Deoxyadenosine 5'-triphosphate:DNA deoxynucleotidyltransferase (DNA-directed) | diphosphate(3-) + DNA <-> dATP + DNA | intracellular | 2.7.7.7 | LBHH_0002 or LBHH_0354 or LBHH_0360 or LBHH_0560 or LBHH_0811 or LBHH_1154 or LBHH_1266 or LBHH_1409 or LBHH_1667 | -
2'-Deoxyadenosine 5'-triphosphate:oxydized-thioredoxin 2'-oxidoreductase | thioredoxin + ATP <-> thioredoxin disulfide + H2O + dATP | intracellular | 1.17.4.2 | LBHH_0061 or LBHH_0168 | -
dATP:pyruvate 2-O-phosphotransferase | pyruvate + dATP <-> H(+) + dADP + phosphoenolpyruvate | intracellular | 2.7.1.40 | LBHH_1152 | -
2'-Deoxyadenosine 5'-diphosphate:oxidized-thioredoxin 2'-oxidoreductase | thioredoxin + ADP <-> thioredoxin disulfide + H2O + dADP | intracellular | 1.17.4.1 | LBHH_1881 or LBHH_1883 | -
ATP:dAMP phosphotransferase | dADP + ADP <-> ATP + dAMP | intracellular | 2.7.4.11, 2.7.4.3 | LBHH_0299 | -
2'-Deoxyadenosine 5'-monophosphate phosphohydrolase | H2O + dAMP <-> 2'-deoxyadenosine + phosphate | intracellular | 3.1.3.5 | LBHH_0630 or LBHH_1007 | -
Deoxyadenosine aminohydrolase | H(+) + H2O + 2'-deoxyadenosine <-> NH4(+) + 2'-deoxyinosine | intracellular | 3.5.4.17, 3.5.4.4 | LBHH_1693 | -
Adenosine aminohydrolase | H(+) + H2O + adenosine <-> NH4(+) + inosine | intracellular | 3.5.4.4 | LBHH_1693 | -
Xanthosine-5'-phosphate:ammonia ligase (AMP-forming) | 2 H(+) + diphosphate(3-) + GMP(3-) + AMP <-> NH4(+) + 5'-xanthylate(2-) + ATP | intracellular | 6.3.4.1, 6.3.5.2 | LBHH_0237 | -
XMP:pyrophosphate phosphoribosyltransferase | 9H-xanthine + 5-phosphoribosyl diphosphate <-> diphosphate(3-) + 5'-xanthylate(2-) | intracellular | 2.4.2.22, 2.4.2.8 | LBHH_0990 or LBHH_1504 or LBHH_0234 | -
AMP:diphosphate phospho-D-ribosyltransferase | adenine + 5-phosphoribosyl diphosphate <-> diphosphate(3-) + AMP | intracellular | 2.4.2.7, 2.4.2.8 | LBHH_0830 or LBHH_1893 | -
GMP:diphosphate 5-phospho-alpha-D-ribosyltransferase | guanine + 5-phosphoribosyl diphosphate <-> diphosphate(3-) + GMP(3-) | intracellular | 2.4.2.22, 2.4.2.7, 2.4.2.8 | LBHH_0990 or LBHH_1504 or LBHH_0234 or LBHH_0830 or LBHH_1893 | -
Guanosine 5'-monophosphate phosphohydrolase | guanosine + phosphate <-> GMP(3-) + H2O | intracellular | 3.1.3.1, 3.1.3.2, 3.1.3.25, 3.1.3.31, 3.1.3.5, 3.1.3.6, 3.6.1.11 | LBHH_0630 or LBHH_1007 | -
GTP diphosphohydrolase (diphosphate-forming) | H2O + GTP <-> H(+) + diphosphate(3-) + GMP(3-) | intracellular | 3.5.4.25, 3.6.1.19, 3.6.1.55, 3.6.1.8, 3.6.1.9 | LBHH_0407 | -
Deoxyguanosine 5'-triphosphate:DNA deoxynucleotidyltransferase (DNA-directed) | diphosphate(3-) + DNA <-> dGTP(3-) + DNA | intracellular | 2.7.7.7 | LBHH_0002 or LBHH_0354 or LBHH_0360 or LBHH_0560 or LBHH_0811 or LBHH_1154 or LBHH_1266 or LBHH_1409 or LBHH_1667 | -
2'-Deoxyguanosine 5'-triphosphate:oxydized-thioredoxin 2'-oxidoreductase | thioredoxin + GTP <-> thioredoxin disulfide + H2O + dGTP(3-) | intracellular | 1.17.4.2 | LBHH_0061 or LBHH_0168 | -
dGTP:pyruvate 2-O-phosphotransferase | pyruvate + dGTP(3-) <-> H(+) + dGDP + phosphoenolpyruvate | intracellular | 2.7.1.40 | LBHH_1152 | -
ATP:dGDP phosphotransferase | H(+) + ATP + dGDP <-> dGTP(3-) + ADP | intracellular | 2.7.4.6 | LBHH_1152 | -
XTP pyrophosphohydrolase | H(+) + diphosphate(3-) + 5'-xanthylate(2-) <-> XTP(3-) + H2O | intracellular | 3.6.1.-, 3.6.1.19 | LBHH_0407 | -
2'-Deoxyinosine-5'-triphosphate pyrophosphohydrolase | dITP + H2O <-> H(+) + diphosphate(3-) + dIMP | intracellular | 3.6.1.-, 3.6.1.19 | LBHH_0407 | -
1-(5'-Phosphoribosyl)-5-amino-4-imidazolecarboxamide:pyrophosphate phosphoribosyltransferase | 5-phosphoribosyl diphosphate + 5-amino-4-imidazolecarboxyamide <-> diphosphate(3-) + 5-amino-1-(5-phospho-D-ribosyl)imidazole-4-carboxamide(2-) | intracellular | 2.4.2.7 | LBHH_0830 or LBHH_1893 | -
1-(5'-Phosphoribosyl)-5-amino-4-(N-succinocarboxamide)-imidazole AMP-lyase | (2S)-2-[5-amino-1-(5-O-phosphonato-beta-D-ribosyl)imidazole-4-carboxamido]succinate <-> 5-amino-1-(5-phospho-D-ribosyl)imidazole-4-carboxamide(2-) + fumarate(2-) | intracellular | 4.3.2.2 | LBHH_1955 | -
Xanthosine 5'-phosphate phosphohydrolase | H2O + 5'-xanthylate(2-) <-> xanthosine + phosphate | intracellular | 3.1.3.5 | LBHH_0630 or LBHH_1007 | -
ATP:deoxyadenosine 5'-phosphotransferase | H(+) + dAMP + ADP <-> ATP + 2'-deoxyadenosine | intracellular | 2.7.1.74, 2.7.1.76 | LBHH_0630 or LBHH_1007 | -
ATP:dADP phosphotransferase | ATP + dADP <-> dATP + ADP | intracellular | 2.7.4.6 | LBHH_1152 | -
ATP:D-ribose-5-phosphate diphosphotransferase | H(+) + AMP + 5-phosphoribosyl diphosphate <-> ATP + D-ribose 5-phosphate | intracellular | 2.7.6.1 | LBHH_0140 or LBHH_0221 | -
D-Ribose 1,5-phosphomutase | alpha-D-ribose 1-phosphate(2-) <-> D-ribose 5-phosphate | intracellular | 5.4.2.2, 5.4.2.7 | LBHH_1433 | -
ADP-ribose ribophosphohydrolase | H2O + ADP-D-ribose <-> 2 H(+) + AMP + D-ribose 5-phosphate | intracellular | 3.6.1.-, 3.6.1.13, 3.6.1.21, 3.6.1.53 | LBHH_1287 | -
1-(5-Phosphoribosyl)-5-amino-4-carboxyimidazole:L-aspartate ligase (ADP-forming) | H(+) + (2S)-2-[5-amino-1-(5-O-phosphonato-beta-D-ribosyl)imidazole-4-carboxamido]succinate + ADP + phosphate <-> ATP + L-aspartate(1-) + 5-amino-1-(5-phosphonato-D-ribosyl)imidazole-4-carboxylate | intracellular | 6.3.2.6 | LBHH_0536 | -
5-carboxyamino-1-(5-phospho-D-ribosyl)imidazole carboxymutase | 5-amino-1-(5-phosphonato-D-ribosyl)imidazole-4-carboxylate <-> 5-carboxylatoamino-1-(5-O-phosphonato-D-ribosyl)imidazole(3-) | intracellular | 5.4.99.18 | LBHH_0534 | -
ATP:AMP phosphotransferase | AMP + ATP <-> 2 ADP | intracellular | 2.7.4.3 | LBHH_0299 | -
ATP:GTP 3'-diphosphotransferase | H(+) + AMP + guanosine 3'-diphosphate 5'-triphosphate <-> ATP + GTP | intracellular | 2.7.6.5 | LBHH_1175 or LBHH_1464 | -
2',3'-Cyclic GMP 3'-nucleotidohydrolase | H2O + 2',3'-cyclic GMP <-> H(+) + 3'-GMP | intracellular | 3.1.4.16 | LBHH_1156 | -
2',3'-Cyclic AMP 3'-nucleotidohydrolase | H2O + 2',3'-cyclic AMP <-> H(+) + 3'-AMP | intracellular | 3.1.4.16 | LBHH_1156 | -
ATP:ADP phosphatransferase | ATP + ADP <-> ATP + ADP | intracellular | 2.4.2.12, 2.7.4.6, 3.6.4.10 | LBHH_1152 | -
ATP:adenosine 5'-phosphotransferase | H(+) + AMP + ADP <-> adenosine + ATP | intracellular | 2.7.1.20, 2.7.1.74 | LBHH_0630 or LBHH_1007 | -
Adenosine 5'-monophosphate phosphohydrolase | adenosine + phosphate <-> AMP + H2O | intracellular | 3.1.3.1, 3.1.3.2, 3.1.3.31, 3.1.3.5, 3.1.3.6, 3.6.1.11, 3.6.1.5, 3.6.1.9 | LBHH_0630 or LBHH_1007 | -

Subsystem: Purine metabolism